3-chlorocatechol degradation II (ortho) in Roseicyclus elongatus
Subsystem of Roseibacterium-elongatum (paromita98/RECONSTRUCTION-OF-GENOME-SCALE-METABOLIC-MODEL), a genome-scale metabolic model of Roseicyclus elongatus. It holds 3 reactions and 6 genes.

- H+ + NADH + Maleylacetate -> NAD + 3-Oxoadipate in the cytosol. 3-oxoadipate:NAD+ oxidoreductase (EC 1.3.1.32), encoded by NZ_CP004372_1_1262262_1260847 or NZ_CP004372_1_1632638_1631514 or NZ_CP004372_1_2198498_2197077 or NZ_CP004372_1_3537424_3536006 or NZ_CP004372_1_561563_560139 or NZ_CP004372_1_776110_774680.
- H+ + NADPH + Maleylacetate -> NADP + 3-Oxoadipate in the cytosol. 3-oxoadipate:NADP+ oxidoreductase (EC 1.3.1.32), encoded by NZ_CP004372_1_1262262_1260847 or NZ_CP004372_1_1632638_1631514 or NZ_CP004372_1_2198498_2197077 or NZ_CP004372_1_3537424_3536006 or NZ_CP004372_1_561563_560139 or NZ_CP004372_1_776110_774680.
- H+ + NADH + 5-Methylmaleylacetate -> NAD + 2-Methyl-3-oxoadipate in the cytosol. maleylacetate reductase (EC 1.3.1.32), encoded by NZ_CP004372_1_1262262_1260847 or NZ_CP004372_1_1632638_1631514 or NZ_CP004372_1_2198498_2197077 or NZ_CP004372_1_3537424_3536006 or NZ_CP004372_1_561563_560139 or NZ_CP004372_1_776110_774680.